479437.5 (emmamglass/Bacterial_Pathogens_GENRE_Database): Glycerolipid metabolism
Organism: Eggerthella lenta DSM 2243
11 reactions and 16 genes.
The model file names no subsystems; reactions are grouped by the subsystem or pathway that their identifiers have in BiGG, VMH, KEGG or MetaCyc, so a group may be only a fragment of its pathway.
Gene identifiers with a prefix, such as ele:Elen_2479, appear to be sequence matches in KEGG and can belong to other species.

1. D-Glyceraldehyde:Nad+ Oxidoreductase (rxn32139_c), EC 1.2.1.3
   H2O + NAD + D-Glyceraldehyde → NADH + 2 H+ + Glycerate  (cytosol)
   Genes: ele:Elen_2479 or ele:Elen_1838

2. Triacylglycerol acylhydrolase (rxn15315_c), EC 3.1.1.3
   Triglyceride + H2O ⇌ 1,2-Diacyl-sn-glycerol + H+ + Fatty acid  (cytosol)
   Genes: dwd:DSCW_26420

3. acyl-CoA:sn-glycerol-3-phosphate 1-O-acyltransferase (rxn05901_c), EC 2.3.1.15
   Glycerol-3-phosphate + Acyl-CoA + H+ ⇌ 1-Acyl-sn-glycerol 3-phosphate + CoA  (cytosol)
   Genes: ele:Elen_1338 or ele:Elen_1365

4. Acyl-Coa:1-Acyl-Sn-Glycerol-3-Phosphate 2-O-Acyltransferase (rxn06140_c), EC 2.3.1.51
   CoA + 2 H+ + 1,2-diacyl-sn-glycerol 3-phosphate ⇌ 1-Acyl-sn-glycerol 3-phosphate + Acyl-CoA  (cytosol)
   Genes: ele:Elen_1334

5. Phosphatidylglycerol:Membrane-Derived-Oligosaccharide-D-Glucose Glycerophosphotransferase (rxn06850_c), EC 2.7.8.20
   Phosphatidylglycerol + Diglucosyl-diacylglycerol ⇌ Glycerophosphoglycoglycerolipid + 1,2-Diacyl-sn-glycerol  (cytosol)
   Genes: pcx:LPB68_18355 or orn:DV701_17895

6. ATP:1,2-diacylglycerol 3-phosphotransferase (rxn06139_c), EC 2.7.1.107
   ATP + 1,2-Diacyl-sn-glycerol ⇌ 1,2-diacyl-sn-glycerol 3-phosphate + ADP + H+  (cytosol)
   Genes: ele:Elen_1641 or bana:BARAN1_1060 or ddt:AAY81_06460

7. UDPglucose:1,2-diacylglycerol 3-D-glucosyltransferase (rxn06219_c), EC 2.4.1.157, 2.4.1.336
   UDP-glucose + 1,2-Diacyl-sn-glycerol ⇌ Glcbeta1->3acyl2Gro + UDP  (cytosol)
   Genes: pcat:Pcatena_07100 or ele:Elen_1241

8. Diglucosyl diacylglycerol synthase (rxn06671_c), EC 2.4.1.-, 2.4.1.315
   UDP-glucose + Glcbeta1->3acyl2Gro ⇌ Diglucosyl-diacylglycerol + UDP  (cytosol)
   Genes: ele:Elen_1241

9. Diacylglycerol Acylhydrolase (rxn15536_c), EC 3.1.1.3, 3.1.1.79
   H2O + 1,2-Diacyl-sn-glycerol ⇌ Glyceride + Carboxylic acid + H+  (cytosol)
   Genes: dwd:DSCW_26420

10. Monoacylglycerol Acylhydrolase (rxn15667_c), EC 3.1.1.23, 3.1.1.79
   H2O + Glyceride ⇌ Carboxylic acid + H+ + Glycerol  (cytosol)
   Genes: sdo:SD1155_03255 or nsr:NS506_03134

11. ATP:glycerol 3-phosphotransferase (rxn00615_c), EC 2.7.1.30
   ATP + Glycerol ⇌ ADP + H+ + Glycerol-3-phosphate  (cytosol)
   Genes: eyy:EGYY_21100